One subsystem of AGORA2 Ruminococcaceae nov ERR1022299, a genome-scale metabolic model of Ruminococcaceae nov ERR1022299, version 2.01: 7 reactions and 8 genes.

1. thiazole phosphate synthesis
   ATP + L-cysteine + 1-deoxy-D-xylulose 5-phosphate + L-tyrosine => 4-Hydroxy-benzyl alcohol + 4-Methyl-5-(2-phosphoethyl)-thiazole + L-alanine + AMP + CO2 + H2O + H+ + Diphosphate  (cytosol)
   Genes: unknown gene and (ERR1022299.contigs.RAST.CDS.2340 or ERR1022299.contigs.RAST.CDS.694 or ERR1022299.contigs.RAST.CDS.2557) and unknown genes
   MetaNetX MNXR69971

2. thiamine-phosphate diphosphorylase, EC 2.5.1.3
   2-Methyl-4-amino-5-hydroxymethylpyrimidine diphosphate + 4-Methyl-5-(2-phosphoethyl)-thiazole + H+ => Diphosphate + Thiamin monophosphate  (cytosol)
   Genes: ERR1022299.contigs.RAST.CDS.1265
   MetaNetX MNXR55960

3. Thiamin Pyrophosphokinase (Ec 2.7.6.2)
   ATP + Thiamin => AMP + H+ + Thiamine diphosphate  (cytosol)
   Genes: ERR1022299.contigs.RAST.CDS.2423
   KEGG R00619; MetaNetX MNXR104886

4. thiaminase, EC 3.5.99.2
   H2O + Thiamin => 4-Amino-5-hydroxymethyl-2-methylpyrimidine + 4-Methyl-5-(2-hydroxyethyl)-thiazole + H+  (cytosol)
   Genes: ERR1022299.contigs.RAST.CDS.1263
   MetaNetX MNXR5106

5. hydroxymethylpyrimidine kinase (ATP), EC 2.7.1.49
   4-Amino-5-hydroxymethyl-2-methylpyrimidine + ATP => 4-Amino-2-methyl-5-phosphomethylpyrimidine + ADP + H+  (cytosol)
   Genes: ERR1022299.contigs.RAST.CDS.1268
   MetaNetX MNXR2985

6. phosphomethylpyrimidine kinase, EC 2.7.4.7
   4-Amino-2-methyl-5-phosphomethylpyrimidine + ATP => 2-Methyl-4-amino-5-hydroxymethylpyrimidine diphosphate + ADP  (cytosol)
   Genes: ERR1022299.contigs.RAST.CDS.1268
   MetaNetX MNXR69768

7. hydroxyethylthiazole kinase, EC 2.7.1.50
   4-Methyl-5-(2-hydroxyethyl)-thiazole + ATP => 4-Methyl-5-(2-phosphoethyl)-thiazole + ADP + H+  (cytosol)
   Genes: ERR1022299.contigs.RAST.CDS.1264
   MetaNetX MNXR2946

Genes: ERR1022299.contigs.RAST.CDS.1264, ERR1022299.contigs.RAST.CDS.1268, ERR1022299.contigs.RAST.CDS.2340, ERR1022299.contigs.RAST.CDS.694, ERR1022299.contigs.RAST.CDS.2557, ERR1022299.contigs.RAST.CDS.2423, ERR1022299.contigs.RAST.CDS.1263, ERR1022299.contigs.RAST.CDS.1265

Subsystem: Thiamine metabolism